Glycolysis / Gluconeogenesis in Caldilinea aerophila (strain DSM 14535 / JCM 11387 / NBRC 104270 / STL-6-O1)
Subsystem of Path2Models BMID000000141907, a genome-scale metabolic model of Caldilinea aerophila (strain DSM 14535 / JCM 11387 / NBRC 104270 / STL-6-O1). It holds 39 reactions and 66 genes.
The model assigns no subsystems; reactions are grouped by the KEGG pathway of their KEGG reaction, so a group may be only a fragment of its pathway. Arrows are two-way because the pipeline did not curate directions.

- D-fructofuranose 1,6-bisphosphate(4-) <=> D-glyceraldehyde 3-phosphate + glycerone phosphate in the intracellular. D-fructose-1,6-bisphosphate D-glyceraldehyde-3-phosphate-lyase (glycerone-phosphate-forming) (EC 4.1.2.13), encoded by CLDAP_13630 or CLDAP_34980. KEGG R01068, R01070.
- H(+) + NADH(2-) + 3-phosphonato-D-glyceroyl phosphate(4-) <=> D-glyceraldehyde 3-phosphate + NAD(+) + phosphate in the intracellular. D-glyceraldehyde-3-phosphate:NAD+ oxidoreductase (phosphorylating) (EC 1.2.1.12, 1.2.1.13, 1.2.1.59), encoded by CLDAP_03680. KEGG R01061.
- glycerone phosphate <=> D-glyceraldehyde 3-phosphate in the intracellular. D-glyceraldehyde-3-phosphate aldose-ketose-isomerase (EC 5.3.1.1), encoded by CLDAP_03710. KEGG R01015.
- 2 H(+) + 3-phospho-D-glycerate + 2 reduced ferredoxin <=> 2 oxidized ferredoxin + H2O + D-glyceraldehyde 3-phosphate in the intracellular. D-glyceraldehyde-3-phosphate:ferredoxin oxidoreductase (EC 1.2.7.5, 1.2.7.6), encoded by CLDAP_12620 or CLDAP_22600. KEGG R07159.
- H(+) + 3-phosphonato-D-glyceroyl phosphate(4-) + NADPH <=> NADP(+) + D-glyceraldehyde 3-phosphate + phosphate in the intracellular. D-glyceraldehyde-3-phosphate:NADP+ oxidoreductase (phosphorylating) (EC 1.2.1.13, 1.2.1.59), encoded by CLDAP_03680. KEGG R01063.
- H2O + NADP(+) + D-glyceraldehyde 3-phosphate <=> 2 H(+) + 3-phospho-D-glycerate + NADPH in the intracellular. D-glyceraldehyde 3-phosphate:NADP+ oxidoreductase (EC 1.2.1.9), encoded by CLDAP_12620 or CLDAP_22600. KEGG R01058.
- 3-phospho-D-glycerate <=> 2-phospho-D-glycerate in the intracellular. 2-Phospho-D-glycerate 2,3-phosphomutase (EC 5.4.2.1, 5.4.2.4), encoded by CLDAP_00050 or CLDAP_03420 or CLDAP_06980 or CLDAP_09280 or CLDAP_14490 or CLDAP_16890. KEGG R01518.
- H2O + phosphoenolpyruvate <=> 2-phospho-D-glycerate in the intracellular. 2-phospho-D-glycerate hydro-lyase (phosphoenolpyruvate-forming) (EC 4.2.1.11), encoded by CLDAP_01450. KEGG R00658.
- 3-phosphonato-D-glyceroyl phosphate(4-) + ADP <=> 3-phospho-D-glycerate + ATP in the intracellular. ATP:3-phospho-D-glycerate 1-phosphotransferase (EC 2.7.2.3), encoded by CLDAP_03690. KEGG R01512.
- H(+) + NADPH + acetaldehyde <=> ethanol + NADP(+) in the intracellular. Ethanol:NADP+ oxidoreductase (EC 1.1.1.1, 1.1.1.184, 1.1.1.191, 1.1.1.2, 1.1.1.21, 1.1.1.215, 1.1.1.263, 1.1.1.265, 1.1.1.283, 1.1.1.71, 1.1.1.72, 1.1.1.79, 1.1.1.91), encoded by CLDAP_13930 or CLDAP_37300. KEGG R00746.
- H(+) + NADH(2-) + acetaldehyde <=> ethanol + NAD(+) in the intracellular. ethanol:NAD+ oxidoreductase (EC 1.1.1.1, 1.1.1.6, 1.1.1.71, 1.1.1.78), encoded by CLDAP_13930 or CLDAP_37300. KEGG R00754.
- 2 H(+) + 2 ferrocytochrome c + acetaldehyde <=> 2 ferricytochrome c + ethanol in the intracellular. ethanol:cytochrome c oxidoreductase (EC 1.1.2.8), encoded by CLDAP_13930 or CLDAP_37300. KEGG R05198.
- 2 H(+) + 2 a reduced cytochrome cL + acetaldehyde <=> ethanol + 2 Cytochrome cL in the intracellular. ethanol:cytochrome c oxidoreductase (EC 1.1.2.7), encoded by CLDAP_13930 or CLDAP_37300. KEGG R09127.
- H(+) + NADH(2-) + pyruvate <=> (S)-lactate + NAD(+) in the intracellular. (S)-Lactate:NAD+ oxidoreductase (EC 1.1.1.27), encoded by CLDAP_29010. KEGG R00703.
- H(+) + NADH(2-) + Enzyme N6-(lipoyl)lysine <=> dihydrolipoylprotein + NAD(+) in the intracellular. enzyme N6-(dihydrolipoyl)lysine:NAD+ oxidoreductase (EC 1.8.1.4), encoded by CLDAP_39200 or CLDAP_24550 or CLDAP_24560 or CLDAP_25790 or CLDAP_25800 or CLDAP_25810 or CLDAP_25820 or CLDAP_39190 or CLDAP_01840 or CLDAP_19200 or CLDAP_34870 or CLDAP_01830 or CLDAP_15960 or CLDAP_19210 or CLDAP_29450 or CLDAP_29460 or CLDAP_29470 or CLDAP_34860. KEGG R07618.
- dihydrolipoylprotein + acetyl-CoA(4-) <=> CoA + [Dihydrolipoyllysine-residue acetyltransferase] S-acetyldihydrolipoyllysine in the intracellular. acetyl-CoA:enzyme N6-(dihydrolipoyl)lysine S-acetyltransferase (EC 2.3.1.12), encoded by CLDAP_19210 or CLDAP_29450 or CLDAP_34860 or CLDAP_01830 or CLDAP_15960 or CLDAP_29460 or CLDAP_29470 or CLDAP_39200. KEGG R02569.
- H(+) + [Dihydrolipoyllysine-residue acetyltransferase] S-acetyldihydrolipoyllysine + Thiamine diphosphate <=> 2-Hydroxyethyl-ThPP + Enzyme N6-(lipoyl)lysine in the intracellular. R03270 (EC 1.2.4.1), encoded by CLDAP_01830 or CLDAP_15960 or CLDAP_29460 or CLDAP_29470 or CLDAP_19210 or CLDAP_29450 or CLDAP_34860 or CLDAP_39200. KEGG R03270.
- H(+) + H(+) + pyruvate + Thiamine diphosphate <=> CO(2) + 2-Hydroxyethyl-ThPP in the intracellular. pyruvate:thiamin diphosphate acetaldehydetransferase (decarboxylating) (EC 1.2.4.1, 2.2.1.6, 4.1.1.1), encoded by CLDAP_01830 or CLDAP_15960 or CLDAP_29460 or CLDAP_29470 or CLDAP_34090 or CLDAP_34100 or CLDAP_37030 or CLDAP_19210 or CLDAP_29450 or CLDAP_34860 or CLDAP_39200. KEGG R00014.
- H(+) + oxaloacetate + GTP <=> CO(2) + GDP(2-) + phosphoenolpyruvate in the intracellular. GTP:oxaloacetate carboxy-lyase (adding GTP;phosphoenolpyruvate-forming) (EC 4.1.1.32), encoded by CLDAP_06210 or CLDAP_21030 or CLDAP_31290. KEGG R00431.
- H(+) + CO(2) + phosphoenolpyruvate + IDP <=> ITP(3-) + oxaloacetate in the intracellular. ITP:oxaloacetate carboxy-lyase (adding ITP; phosphoenolpyruvate-forming) (EC 4.1.1.32, 4.1.1.49), encoded by CLDAP_06210 or CLDAP_21030 or CLDAP_31290. KEGG R00726.
- CO(2) + ADP + phosphoenolpyruvate <=> ATP + oxaloacetate in the intracellular. ATP:oxaloacetate carboxy-lyase (transphosphorylating;phosphoenolpyruvate-forming) (EC 4.1.1.49), encoded by CLDAP_21030 or CLDAP_06210 or CLDAP_31290. KEGG R00341.
- H(+) + CO(2) + reduced ferredoxin + acetyl-CoA(4-) <=> CoA + oxidized ferredoxin + pyruvate in the intracellular. pyruvate:ferredoxin 2-oxidoreductase (CoA-acetylating) (EC 1.2.7.-, 1.2.7.1), encoded by CLDAP_01830 or CLDAP_15960 or CLDAP_19210 or CLDAP_29450 or CLDAP_29460 or CLDAP_29470 or CLDAP_34860 or CLDAP_39200 or CLDAP_36890. KEGG R01196.
- pyruvate + ATP <=> H(+) + ADP + phosphoenolpyruvate in the intracellular. ATP:pyruvate 2-O-phosphotransferase (EC 2.7.1.40), encoded by CLDAP_02900 or CLDAP_08620 or CLDAP_12240 or CLDAP_17460. KEGG R00200.
- H(+) + D-fructofuranose 1,6-bisphosphate(4-) + ADP <=> ATP + beta-D-fructofuranose 6-phosphate(2-) in the intracellular. ATP:D-fructose-6-phosphate 1-phosphotransferase (EC 2.7.1.11), encoded by CLDAP_31850 or CLDAP_31870 or CLDAP_35110 or CLDAP_16500 or CLDAP_30440. KEGG R00756, R04779.
- H2O + D-fructofuranose 1,6-bisphosphate(4-) <=> beta-D-fructofuranose 6-phosphate(2-) + phosphate in the intracellular. D-Fructose-1,6-bisphosphate 1-phosphohydrolase (EC 3.1.3.11), encoded by CLDAP_16500 or CLDAP_30440 or CLDAP_31850 or CLDAP_31870 or CLDAP_35110. KEGG R00762, R04780.
- beta-D-fructofuranose 6-phosphate(2-) <=> alpha-D-glucose 6-phosphate(2-) in the intracellular. alpha-D-Glucose 6-phosphate ketol-isomerase (EC 5.3.1.9), encoded by CLDAP_30310 or CLDAP_35450 or CLDAP_37960 or CLDAP_40650. KEGG R02740.
- alpha-D-glucose 6-phosphate(2-) <=> alpha-D-glucose 1-phosphate(2-) in the intracellular. alpha-D-Glucose 1-phosphate 1,6-phosphomutase (EC 5.4.2.10, 5.4.2.2, 5.4.2.5, 5.4.2.6, 5.4.2.8), encoded by CLDAP_00370. KEGG R00959.
- alpha-D-glucose 6-phosphate(2-) <=> beta-D-glucose 6-phosphate(2-) in the intracellular. alpha-D-Glucose 6-phosphate ketol-isomerase (EC 5.1.3.15, 5.3.1.9), encoded by CLDAP_30310 or CLDAP_35450 or CLDAP_37960 or CLDAP_40650. KEGG R02739.
- beta-D-fructofuranose 6-phosphate(2-) <=> beta-D-glucose 6-phosphate(2-) in the intracellular. D-glucose-6-phosphate aldose-ketose-isomerase (EC 5.3.1.9), encoded by CLDAP_30310 or CLDAP_35450 or CLDAP_37960 or CLDAP_40650. KEGG R00771, R03321.
- H(+) + beta-D-glucose 6-phosphate(2-) + ADP <=> beta-D-glucose + ATP in the intracellular. ATP:beta-D-glucose 6-phosphotransferase (EC 2.7.1.1, 2.7.1.2), encoded by CLDAP_03060 or CLDAP_04910 or CLDAP_21920 or CLDAP_29740 or CLDAP_35960 or CLDAP_20280. KEGG R01600.
- beta-D-glucose + an oligophosphate <=> an oligophosphate + beta-D-glucose 6-phosphate(2-) in the intracellular. Polyphosphate:D-glucose 6-phosphotransferase (EC 2.7.1.63), encoded by CLDAP_20280 or CLDAP_03060 or CLDAP_04910 or CLDAP_21920 or CLDAP_29740 or CLDAP_35960. KEGG R02187.
- an oligophosphate + alpha-D-glucose <=> an oligophosphate + alpha-D-glucose 6-phosphate(2-) in the intracellular. Polyphosphate:D-glucose 6-phosphotransferase (EC 2.7.1.63), encoded by CLDAP_20280 or CLDAP_03060 or CLDAP_04910 or CLDAP_21920 or CLDAP_29740 or CLDAP_35960. KEGG R02189.
- H(+) + alpha-D-glucose 6-phosphate(2-) + ADP <=> ATP + alpha-D-glucose in the intracellular. ATP:alpha-D-glucose 6-phosphotransferase (EC 2.7.1.1, 2.7.1.2), encoded by CLDAP_03060 or CLDAP_04910 or CLDAP_21920 or CLDAP_29740 or CLDAP_35960 or CLDAP_20280. KEGG R01786.
- H2O + alpha-D-glucose 6-phosphate(2-) <=> phosphate + alpha-D-glucose in the intracellular. alpha-D-Glucose 6-phosphate phosphohydrolase (EC 3.1.3.9), encoded by CLDAP_03060 or CLDAP_04910 or CLDAP_20280 or CLDAP_21920 or CLDAP_29740 or CLDAP_35960. KEGG R01788.
- H(+) + AMP + alpha-D-glucose 6-phosphate(2-) <=> ADP + alpha-D-glucose in the intracellular. ADP:D-glucose 6-phosphotransferase (EC 2.7.1.147), encoded by CLDAP_03060 or CLDAP_04910 or CLDAP_20280 or CLDAP_21920 or CLDAP_29740 or CLDAP_35960. KEGG R09085.
- H(+) + AMP + beta-D-glucose 6-phosphate(2-) <=> beta-D-glucose + ADP in the intracellular. ADP:D-glucose 6-phosphotransferase (EC 2.7.1.147), encoded by CLDAP_03060 or CLDAP_04910 or CLDAP_20280 or CLDAP_21920 or CLDAP_29740 or CLDAP_35960. KEGG R09086.
- H(+) + AMP + D-fructofuranose 1,6-bisphosphate(4-) <=> ADP + beta-D-fructofuranose 6-phosphate(2-) in the intracellular. ADP:D-fructose-6-phosphate 1-phosphotransferase (EC 2.7.1.146), encoded by CLDAP_16500 or CLDAP_30440 or CLDAP_31850 or CLDAP_31870 or CLDAP_35110. KEGG R05805, R09084.
- diphosphate(3-) + AMP + acetyl-CoA(4-) <=> CoA + acetate + ATP in the intracellular. Acetate:CoA ligase (AMP-forming) (EC 6.2.1.1), encoded by CLDAP_10120 or CLDAP_10130 or CLDAP_19190 or CLDAP_25010. KEGG R00235.
- CoA + acetate + ATP <=> acetyl-CoA(4-) + ADP + phosphate in the intracellular. Acetate:CoA ligase (ADP-forming) (EC 6.2.1.13), encoded by CLDAP_10120 or CLDAP_10130 or CLDAP_19190 or CLDAP_25010. KEGG R00229.

Genes: CLDAP_13630, CLDAP_34980, CLDAP_13930, CLDAP_37300, CLDAP_01830, CLDAP_15960, CLDAP_29460, CLDAP_29470, CLDAP_34090, CLDAP_34100, CLDAP_37030, CLDAP_19210, CLDAP_29450, CLDAP_34860, CLDAP_39200, CLDAP_29010, CLDAP_02900, CLDAP_08620, CLDAP_12240, CLDAP_17460, CLDAP_01450, CLDAP_00050, CLDAP_03420, CLDAP_06980, CLDAP_09280, CLDAP_14490, CLDAP_16890, CLDAP_03680, CLDAP_03710, CLDAP_31850, CLDAP_31870, CLDAP_35110, CLDAP_16500, CLDAP_30440, CLDAP_30310, CLDAP_35450, CLDAP_37960, CLDAP_40650, CLDAP_00370, CLDAP_03060, CLDAP_04910, CLDAP_21920, CLDAP_29740, CLDAP_35960, CLDAP_20280, CLDAP_24550, CLDAP_24560, CLDAP_25790, CLDAP_25800, CLDAP_25810, CLDAP_25820, CLDAP_39190, CLDAP_01840, CLDAP_19200, CLDAP_34870, CLDAP_03690, CLDAP_06210, CLDAP_21030, CLDAP_31290, CLDAP_12620, CLDAP_22600, CLDAP_10120, CLDAP_10130, CLDAP_19190, CLDAP_25010, CLDAP_36890